One subsystem of AGORA2 Acinetobacter baumannii AB 2009 04 01 7, a genome-scale metabolic model of Acinetobacter baumannii AB 2009 04 01 7, version 2.01: 9 reactions and 17 genes.

reaction | equation | compartment | EC | gene rule | PMID
Carbamoyl-Phosphate Synthase (Glutamine-Hydrolysing) | 2 ATP + L-glutamine + H2O + Bicarbonate => 2 ADP + Carbamoyl phosphate + L-glutamate + 2 H+ + phosphate | cytosol | 6.3.5.5 | 1221263.3.2287_4.peg or 1221263.3.2288_1.peg | -
aspartate carbamoyltransferase | L-aspartate + Carbamoyl phosphate => N-Carbamoyl-L-aspartate + H+ + phosphate | cytosol | 2.1.3.2 | 1221263.3.420_5.peg | -
Dihydroorotase | (S)-dihydroorotate + H2O <=> N-Carbamoyl-L-aspartate + H+ | cytosol | 3.5.2.3 | 1221263.3.247_6.peg or 1221263.3.421_6.peg | -
CTP Synthase (Glutamine) | ATP + L-glutamine + H2O + UTP => ADP + CTP + L-glutamate + 2 H+ + phosphate | cytosol | 6.3.4.2 | 1221263.3.1393_19.peg | -
dihydoorotic acid dehydrogenase (quinone8) | (S)-dihydroorotate + Ubiquinone-8 => Orotate + Ubiquinol-8 | cytosol | 1.3.5.2 | 1221263.3.1033_12.peg | -
Orotidine-5-phosphate pyrophosphate phosphoribosyltransferase | Orotate + 5-Phospho-alpha-D-ribose 1-diphosphate => Orotidine 5-phosphate + Diphosphate | cytosol | 2.4.2.10 | 1221263.3.1250_13.peg | -
Orotidine-5-Phosphate Decarboxylase | H+ + Orotidine 5-phosphate => CO2 + UMP | cytosol | 4.1.1.23 | 1221263.3.1974_14.peg | -
dihydroorotic acid (menaquinone-8) | (S)-dihydroorotate + Menaquinone 8 => Menaquinol 8 + Orotate | cytosol | 1.3.5.2 | 1221263.3.1033_12.peg | -
yUMP synthetase | alpha-D-Ribose 5-phosphate + uracil <=> H2O + Pseudouridine 5-phosphate | cytosol | 4.2.1.70 | ((B759_RS0113310 or B759_RS0115765) and B759_RS0102495) or (B759_RS0118280 and unknown gene and (B759_RS0115680 or B759_RS0101655) and unknown gene and B759_RS0112185 and B759_RS0113425) | -

Genes: 1221263.3.420_5.peg, 1221263.3.2287_4.peg, 1221263.3.2288_1.peg, 1221263.3.1393_19.peg, 1221263.3.1033_12.peg, 1221263.3.247_6.peg, 1221263.3.421_6.peg, 1221263.3.1974_14.peg, 1221263.3.1250_13.peg, B759_RS0113310, B759_RS0115765, B759_RS0102495, B759_RS0118280, B759_RS0115680, B759_RS0101655, B759_RS0112185, B759_RS0113425

Subsystem: Pyrimidine synthesis